One subsystem of 1287066.3 (emmamglass/PATHGENN), a genome-scale metabolic model of Enterococcus faecalis DENG1: 24 reactions and 37 genes.
The model file names no subsystems; reactions are grouped by the subsystem or pathway that their identifiers have in BiGG, VMH, KEGG or MetaCyc, so a group may be only a fragment of its pathway.
Gene identifiers with a prefix, such as efa:EF0104, appear to be sequence matches in KEGG and can belong to other species.

reaction | equation | compartment | EC | gene rule | PMID
ARGININE-DEIMINASE-RXN | L-Arginine + H2O => NH3 + Citrulline | cytosol | 3.5.3.6 | efa:EF0104 | -
N4-Acetylaminobutanal:NAD+ oxidoreductase | N4-Acetylaminobutanal + H2O + NAD <=> 4-Acetamidobutanoate + NADH + 2 H+ | cytosol | 1.2.1.3 | efl:EF62_0622 | -
4-Aminobutyraldehyde:NAD+ oxidoreductase | 4-Aminobutanal + H2O + NADP <=> GABA + NADPH + 2 H+ | cytosol | 1.2.1.3 | efl:EF62_0622 | -
1-pyrroline dehydrogenase | H2O + NAD + 4-Aminobutanal <=> NADH + 2 H+ + GABA | cytosol | 1.2.1.-, 1.2.1.19, 1.2.1.3 | efl:EF62_0622 | -
L-Arginine:4-Aminobutanoate Amidinotransferase | L-Arginine + GABA <=> 4-Guanidinobutanoate + Ornithine | cytosol | 2.1.4.1 | pmad:BAY61_05430 | -
Carbamoyl-phosphate:L-ornithine carbamoyltransferase | Ornithine + Carbamoylphosphate => Citrulline + Phosphate + H+ | cytosol | 2.1.3.3 | kcr:Kcr_0501 or stq:Spith_0607 or efa:EF0105 | -
L-Ornithine Ammonia-Lyase (Cyclizing; L-Proline-Forming) | Ornithine => L-Proline + NH3 | cytosol | 4.3.1.12 | efn:DENG_00646 or efl:EF62_0501 | -
Proline Racemase | L-Proline => D-Proline | cytosol | 5.1.1.4 | hdi:HDIA_0807 | -
1-pyrroline-5-carboxylate reductase | NADP + L-Proline <=> 1-Pyrroline-5-carboxylate + NADPH + 2 H+ | cytosol | 1.5.1.2 | efn:DENG_02378 or fpla:A4U99_07255 or efd:EFD32_0771 | -
1-pyrroline-5-carboxylate reductase | NAD + L-Proline <=> NADH + 2 H+ + 1-Pyrroline-5-carboxylate | cytosol | 1.5.1.2 | efn:DENG_02378 or fpla:A4U99_07255 or efd:EFD32_0771 | -
Creatinine iminohydrolase | Creatinine + H2O + H+ <=> N-Methylhydantoin + NH3 | cytosol | 3.5.4.1, 3.5.4.21 | pcaf:DSC91_001055 or efn:DENG_00378 or goq:ACH46_04845 or ppuu:PputUW4_02333 | -
N-Methylimidazolidine-2,4-dione amidohydrolase (ATP-hydrolysing) | N-Methylhydantoin + 2 H2O + ATP => N-Carbamoylsarcosine + ADP + Phosphate + 2 H+ | cytosol | 3.5.2.14 | osg:BST96_03970 | -
Acetyl-Coa:Putrescine N-Acetyltransferase | Putrescine + Acetyl-CoA => N-Acetylputrescine + CoA + H+ | cytosol | 2.3.1.57 | pms:KNP414_04298 or aarg:Aargi30884_21960 or bif:N288_13650 or efd:EFD32_0895 or vsa:VSAL_II0440 | -
4-Guanidinobutanamide amidohydrolase | 4-Guanidinobutanamide + H2O => 4-Guanidinobutanoate + NH3 | cytosol | 3.5.1.4 | efl:EF62_0069 or lagg:B0E33_10030 or vei:Veis_0353 or spm:spyM18_2055 or efn:DENG_00786 | -
Creatinine amidohydrolase | Creatinine + H2O <=> Creatine | cytosol | 3.5.2.10 | crs:FQB35_12790 | -
AGMATINE-DEIMINASE-RXN | Agmatine + H2O => N-Carbamoylputrescine + NH3 | cytosol | 3.5.3.12 | efl:EF62_1120 | -
HPROa | trans-4-Hydroxy-L-proline + NAD <=> 3-Hydroxy-L-1-pyrroline-5-carboxylate + NADH + 2 H+ | cytosol | 1.5.1.2 | efn:DENG_02378 or fpla:A4U99_07255 or efd:EFD32_0771 | -
L-hydroxyproline dehydrogenase (NADP) | NADP + trans-4-Hydroxy-L-proline <=> NADPH + 2 H+ + 3-Hydroxy-L-1-pyrroline-5-carboxylate | cytosol | 1.5.1.2 | efn:DENG_02378 or fpla:A4U99_07255 or efd:EFD32_0771 | -
Urea-1-carboxylate amidohydrolase | Allophanate + H2O + 3 H+ => 2 CO2 + 2 NH3 | cytosol | 3.5.1.54 | ndp:E2C04_14660 | -
carbamoyl-phosphate:N2-acetyl-L-ornithine carbamoyltransferase | N-Acetylornithine + Carbamoylphosphate => N-Acetyl-L-citrulline + Phosphate + H+ | cytosol | 2.1.3.9 | bpj:B2904_orf2101 | -
L-erythro-4-Hydroxyglutamate:2-oxoglutarate aminotransferase | (2S,4R)-2-amino-4-hydroxypentanedioate + 2-Oxoglutarate <=> (2R)-2-hydroxy-4-oxopentanedioate + L-Glutamate | cytosol | 2.6.1.1, 2.6.1.23 | pfu:PF0522 | -
Amino-Acid N-Acetyltransferase | Acetyl-CoA + L-Glutamate => N-Acetyl-L-glutamate + CoA + H+ | cytosol | 2.3.1.1 | strc:AA958_33150 or vbo:CKY39_00080 or dsy:DSY1415 | -
ATP-L-glutamate 5-phosphotransferase | ATP + L-Glutamate <=> ADP + L-Glutamyl 5-phosphate | cytosol | 2.7.2.11 | efa:EF0038 | -
Glutamate-5-Semialdehyde Dehydrogenase, Glyoxysome | L-Glutamyl 5-phosphate + NADPH + H+ => L-Glutamate5-semialdehyde + NADP + Phosphate | cytosol | 1.2.1.41 | efd:EFD32_0037 | -

Genes: osg:BST96_03970, kcr:Kcr_0501, stq:Spith_0607, efa:EF0105, efa:EF0104, efl:EF62_0622, hdi:HDIA_0807, pcaf:DSC91_001055, efn:DENG_00378, goq:ACH46_04845, ppuu:PputUW4_02333, pms:KNP414_04298, aarg:Aargi30884_21960, bif:N288_13650, efd:EFD32_0895, vsa:VSAL_II0440, strc:AA958_33150, vbo:CKY39_00080, dsy:DSY1415, efl:EF62_0069, lagg:B0E33_10030, vei:Veis_0353, spm:spyM18_2055, efn:DENG_00786, crs:FQB35_12790, efl:EF62_1120, efn:DENG_00646, efl:EF62_0501, efn:DENG_02378, fpla:A4U99_07255, efd:EFD32_0771, pmad:BAY61_05430, ndp:E2C04_14660, efd:EFD32_0037, efa:EF0038, bpj:B2904_orf2101, pfu:PF0522

Subsystem: Arginine and proline metabolism